Pathway: Biosynthesis of cofactors - Gloeocapsa sp. PCC 7428 (part 1 of 2)
KEGG pathway glp01240
Organism: Gloeocapsa sp. PCC 7428 (Prokaryotes > Bacteria > Cyanobacteriota > Gloeocapsa)
Projected from a reference pathway through KEGG orthologs, so not all of it need apply to this organism.
Class: Pathway map

Heme biosynthesis, plants and bacteria, glutamate => heme (module M00121, complete in this genome)
Step 1: L-Glutamate => L-Glutamyl-tRNA(Glu). tRNA(Glu) + L-Glutamate + ATP <=> L-Glutamyl-tRNA(Glu) + Diphosphate + AMP (R05578, EC 6.1.1.17). Catalysed by glutamyl-tRNA synthetase: glutamyl-tRNA synthetase (Glo7428_2345).
Step 2: L-Glutamyl-tRNA(Glu) => (S)-4-Amino-5-oxopentanoate. L-Glutamyl-tRNA(Glu) + NADPH + H+ <=> (S)-4-Amino-5-oxopentanoate + tRNA(Glu) + NADP+ (R04109, EC 1.2.1.70). Catalysed by glutamyl-tRNA reductase: Glo7428_3244.
Step 3: (S)-4-Amino-5-oxopentanoate => 5-Aminolevulinate. 5-Aminolevulinate <=> (S)-4-Amino-5-oxopentanoate (R02272, EC 5.4.3.8). Catalysed by glutamate-1-semialdehyde 2,1-aminomutase: Glo7428_0772, Glo7428_1776.
Step 4: 5-Aminolevulinate => Porphobilinogen. 2 5-Aminolevulinate <=> Porphobilinogen + 2 H2O (R00036, EC 4.2.1.24). Catalysed by porphobilinogen synthase: Glo7428_2561, Glo7428_3045.
Step 5: Porphobilinogen => Hydroxymethylbilane. 4 Porphobilinogen + H2O <=> Hydroxymethylbilane + 4 Ammonia (R00084, EC 2.5.1.61). Catalysed by hydroxymethylbilane synthase: Glo7428_1005.
Step 6: Hydroxymethylbilane => Uroporphyrinogen III. Hydroxymethylbilane <=> Uroporphyrinogen III + H2O (R03165, EC 4.2.1.75). Catalysed by uroporphyrinogen III methyltransferase / synthase: Glo7428_4757.
Step 7: Uroporphyrinogen III => Coproporphyrinogen III. Uroporphyrinogen III <=> Coproporphyrinogen III + 4 CO2 (R03197, EC 4.1.1.37). Catalysed by uroporphyrinogen decarboxylase: Glo7428_0573.
Step 8: Coproporphyrinogen III => Protoporphyrinogen IX. Coproporphyrinogen III + Oxygen <=> Protoporphyrinogen IX + 2 CO2 + 2 H2O (R03220, EC 1.3.3.3). Catalysed by coproporphyrinogen III oxidase: Glo7428_3235.
Step 9: Protoporphyrinogen IX => Protoporphyrin. Protoporphyrinogen IX + 3 Acceptor <=> Protoporphyrin + 3 Reduced acceptor (R12605, EC 1.3.99.-). Catalysed by protoporphyrinogen IX oxidase: Glo7428_3890.
Step 10: Protoporphyrin => Heme. Protoporphyrin + Fe2+ <=> Heme + 2 H+ (R00310, EC 4.98.1.1). Catalysed by protoporphyrin/coproporphyrin ferrochelatase: Glo7428_0519, Glo7428_3479.

Tocopherol/tocotorienol biosynthesis, homogentisate + phytyl/geranylgeranyl-PP => tocopherol/tocotorienol (module M00112, complete in this genome)
Step 1: Phytyl diphosphate + Homogentisate => 2-Methyl-6-phytylquinol. Phytyl diphosphate + Homogentisate <=> 2-Methyl-6-phytylquinol + Diphosphate + CO2 (R07500, EC 2.5.1.115). Catalysed by homogentisate phytyltransferase / homogentisate geranylgeranyltransferase: Glo7428_4759.
Step 2: 2-Methyl-6-phytylquinol => 2,3-Dimethyl-5-phytylquinol. 2-Methyl-6-phytylquinol + S-Adenosyl-L-methionine <=> 2,3-Dimethyl-5-phytylquinol + S-Adenosyl-L-homocysteine (R07501, EC 2.1.1.295). Catalysed by MPBQ/MSBQ methyltransferase: Glo7428_4337.
Step 3: 2,3-Dimethyl-5-phytylquinol <=> gamma-Tocopherol (R07502, EC 5.5.1.24). Catalysed by tocopherol cyclase: Glo7428_3471.
Step 4: gamma-Tocopherol => alpha-Tocopherol. S-Adenosyl-L-methionine + gamma-Tocopherol <=> S-Adenosyl-L-homocysteine + alpha-Tocopherol (R07236, EC 2.1.1.95). Catalysed by tocopherol O-methyltransferase: Glo7428_4760.
Step 5: From the product of step 1: 2-Methyl-6-phytylquinol <=> delta-Tocopherol (R07503, EC 5.5.1.24). Catalysed by tocopherol cyclase: Glo7428_3471.
Step 6: delta-Tocopherol => beta-Tocopherol. delta-Tocopherol + S-Adenosyl-L-methionine <=> beta-Tocopherol + S-Adenosyl-L-homocysteine (R07504, EC 2.1.1.95). Catalysed by tocopherol O-methyltransferase: Glo7428_4760.
Step 7: From the substrate of step 1: Geranylgeranyl diphosphate + Homogentisate => 6-Geranylgeranyl-2-methylbenzene-1,4-diol. Geranylgeranyl diphosphate + Homogentisate <=> Diphosphate + 6-Geranylgeranyl-2-methylbenzene-1,4-diol + CO2 (R10708, EC 2.5.1.116). Catalysed by homogentisate phytyltransferase / homogentisate geranylgeranyltransferase: Glo7428_4759.
Step 8: 6-Geranylgeranyl-2-methylbenzene-1,4-diol => 6-Geranylgeranyl-2,3-dimethylbenzene-1,4-diol. S-Adenosyl-L-methionine + 6-Geranylgeranyl-2-methylbenzene-1,4-diol <=> S-Adenosyl-L-homocysteine + 6-Geranylgeranyl-2,3-dimethylbenzene-1,4-diol (R10710, EC 2.1.1.295). Catalysed by MPBQ/MSBQ methyltransferase: Glo7428_4337.
Step 9: 6-Geranylgeranyl-2,3-dimethylbenzene-1,4-diol => gamma-Tocotrienol. gamma-Tocotrienol <=> 6-Geranylgeranyl-2,3-dimethylbenzene-1,4-diol (R10624, EC 5.5.1.24). Catalysed by tocopherol cyclase: Glo7428_3471.
Step 10: gamma-Tocotrienol => alpha-Tocotrienol. S-Adenosyl-L-methionine + gamma-Tocotrienol <=> S-Adenosyl-L-homocysteine + alpha-Tocotrienol (R10491, EC 2.1.1.95). Catalysed by tocopherol O-methyltransferase: Glo7428_4760.
Step 11: From the product of step 7: 6-Geranylgeranyl-2-methylbenzene-1,4-diol => delta-Tocotrienol. delta-Tocotrienol <=> 6-Geranylgeranyl-2-methylbenzene-1,4-diol (R10623, EC 5.5.1.24). Catalysed by tocopherol cyclase: Glo7428_3471.
Step 12: delta-Tocotrienol => beta-Tocotrienol. S-Adenosyl-L-methionine + delta-Tocotrienol <=> S-Adenosyl-L-homocysteine + beta-Tocotrienol (R10492, EC 2.1.1.95). Catalysed by tocopherol O-methyltransferase: Glo7428_4760.

Pyrimidine ribonucleotide biosynthesis, UMP => UDP/UTP,CDP/CTP (module M00052, complete in this genome)
Step 1: UMP <=> UDP. ATP + UMP <=> ADP + UDP (R00158, EC 2.7.4.22). Catalysed by uridylate kinase: Glo7428_2737.
Step 2: UDP <=> UTP. ATP + UDP <=> ADP + UTP (R00156, EC 2.7.4.6). Catalysed by nucleoside-diphosphate kinase: Glo7428_0377.
Step 3: UTP => CTP. ATP + UTP + Ammonia <=> ADP + Orthophosphate + CTP (R00571, EC 6.3.4.2). Catalysed by CTP synthase: Glo7428_0809. Alternatively: ATP + UTP + L-Glutamine + H2O <=> ADP + Orthophosphate + CTP + L-Glutamate (R00573, EC 6.3.4.2). Catalysed by CTP synthase: Glo7428_0809.
Step 4: CTP <=> CDP. ATP + CDP <=> ADP + CTP (R00570, EC 2.7.4.6). Catalysed by nucleoside-diphosphate kinase: Glo7428_0377.

NAD biosynthesis, aspartate => quinolinate => NAD (module M00115, complete in this genome)
Step 1: L-Aspartate => Iminoaspartate. L-Aspartate + Oxygen <=> Iminoaspartate + Hydrogen peroxide (R00481, EC 1.4.3.16). Catalysed by L-aspartate oxidase: Glo7428_3866.
Step 2: Iminoaspartate => Quinolinate. Quinolinate + 2 H2O + Orthophosphate <=> Iminoaspartate + Glycerone phosphate (R04292, EC 2.5.1.72). Catalysed by quinolinate synthase: Glo7428_4346.
Step 3: Quinolinate => Nicotinate D-ribonucleotide. Nicotinate D-ribonucleotide + Diphosphate + CO2 <=> Quinolinate + 5-Phospho-alpha-D-ribose 1-diphosphate (R03348, EC 2.4.2.19). Catalysed by nicotinate-nucleotide pyrophosphorylase (carboxylating): Glo7428_4347.
Step 4: Nicotinate D-ribonucleotide => Deamino-NAD+. ATP + Nicotinate D-ribonucleotide <=> Diphosphate + Deamino-NAD+ (R03005, EC 2.7.7.18). Catalysed by nicotinate-nucleotide adenylyltransferase: Glo7428_2788, Glo7428_3593.
Step 5: Deamino-NAD+ => NAD+. ATP + Deamino-NAD+ + L-Glutamine + H2O <=> AMP + Diphosphate + NAD+ + L-Glutamate (R00257, EC 6.3.5.1). Catalysed by NAD+ synthase (glutamine-hydrolysing): Glo7428_2790.

Pantothenate biosynthesis, valine/L-aspartate => pantothenate (module M00119, complete in this genome)
Step 1: L-Valine <=> 3-Methyl-2-oxobutanoic acid. L-Valine + 2-Oxoglutarate <=> 3-Methyl-2-oxobutanoic acid + L-Glutamate (R01214, EC 2.6.1.42). Catalysed by branched-chain amino acid aminotransferase: Glo7428_2782.
Step 2: 3-Methyl-2-oxobutanoic acid => 2-Dehydropantoate. 5,10-Methylenetetrahydrofolate + 3-Methyl-2-oxobutanoic acid + H2O <=> Tetrahydrofolate + 2-Dehydropantoate (R01226, EC 2.1.2.11). Catalysed by 3-methyl-2-oxobutanoate hydroxymethyltransferase: Glo7428_1041.
Step 3: 2-Dehydropantoate => (R)-Pantoate. (R)-Pantoate + NADP+ <=> 2-Dehydropantoate + NADPH + H+ (R02472, EC 1.1.1.169). Catalysed by 2-dehydropantoate 2-reductase: Glo7428_4374, Glo7428_4811.
Step 4: New starting compound: L-Aspartate => beta-Alanine. L-Aspartate <=> beta-Alanine + CO2 (R00489, EC 4.1.1.11). Catalysed by aspartate 1-decarboxylase: Glo7428_1954.
Step 5: (R)-Pantoate + beta-Alanine => Pantothenate. ATP + (R)-Pantoate + beta-Alanine <=> AMP + Diphosphate + Pantothenate (R02473, EC 6.3.2.1). Catalysed by pantoate ligase / CMP/dCMP kinase: Glo7428_1571.

Coenzyme A biosynthesis, pantothenate => CoA (module M00120, complete in this genome)
Step 1: Pantothenate => D-4'-Phosphopantothenate. ATP + Pantothenate <=> ADP + D-4'-Phosphopantothenate (R03018, EC 2.7.1.33). Catalysed by type III pantothenate kinase: Glo7428_0831.
Step 2: D-4'-Phosphopantothenate => (R)-4'-Phosphopantothenoyl-L-cysteine. CTP + D-4'-Phosphopantothenate + L-Cysteine <=> CMP + Diphosphate + (R)-4'-Phosphopantothenoyl-L-cysteine (R04231, EC 6.3.2.5). Catalysed by phosphopantothenoylcysteine decarboxylase / phosphopantothenate---cysteine ligase: Glo7428_3923.
Step 3: (R)-4'-Phosphopantothenoyl-L-cysteine => Pantetheine 4'-phosphate. (R)-4'-Phosphopantothenoyl-L-cysteine <=> Pantetheine 4'-phosphate + CO2 (R03269, EC 4.1.1.36). Catalysed by phosphopantothenoylcysteine decarboxylase / phosphopantothenate---cysteine ligase: Glo7428_3923.
Step 4: Pantetheine 4'-phosphate => Dephospho-CoA. ATP + Pantetheine 4'-phosphate <=> Diphosphate + Dephospho-CoA (R03035, EC 2.7.7.3). Catalysed by pantetheine-phosphate adenylyltransferase: Glo7428_0002.
Step 5: Dephospho-CoA => CoA. ATP + Dephospho-CoA <=> ADP + CoA (R00130, EC 2.7.1.24). Catalysed by dephospho-CoA kinase: Glo7428_4756.

Biotin biosynthesis, pimeloyl-ACP/CoA => biotin (module M00123, complete in this genome)
Step 1: Pimeloyl-[acyl-carrier protein] => 8-Amino-7-oxononanoate. Pimeloyl-[acyl-carrier protein] + L-Alanine <=> 8-Amino-7-oxononanoate + Acyl-carrier protein + CO2 (R10124, EC 2.3.1.47). Catalysed by 8-amino-7-oxononanoate synthase: Glo7428_2852.
Step 2: New starting compound: Pimeloyl-CoA => 8-Amino-7-oxononanoate. Pimeloyl-CoA + L-Alanine <=> 8-Amino-7-oxononanoate + CoA + CO2 (R03210, EC 2.3.1.47). Catalysed by 8-amino-7-oxononanoate synthase: Glo7428_2852.
Step 3: 8-Amino-7-oxononanoate => 7,8-Diaminononanoate. S-Adenosyl-L-methionine + 8-Amino-7-oxononanoate <=> S-Adenosyl-4-methylthio-2-oxobutanoate + 7,8-Diaminononanoate (R03231, EC 2.6.1.62). Catalysed by adenosylmethionine---8-amino-7-oxononanoate aminotransferase: Glo7428_0359.
Step 4: 7,8-Diaminononanoate => Dethiobiotin. ATP + 7,8-Diaminononanoate + CO2 <=> ADP + Orthophosphate + Dethiobiotin (R03182, EC 6.3.3.3). Catalysed by dethiobiotin synthetase: Glo7428_4721.
Step 5: Dethiobiotin => Biotin. Dethiobiotin + Sulfur donor + 2 S-Adenosyl-L-methionine + 2 e- + 2 H+ <=> Biotin + 2 L-Methionine + 2 5'-Deoxyadenosine (R01078, EC 2.8.1.6). Catalysed by biotin synthase: Glo7428_0358.

Molybdenum cofactor biosynthesis, GTP => molybdenum cofactor (module M00880, complete in this genome)
Step 1: GTP => (8S)-3',8-Cyclo-7,8-dihydroguanosine 5'-triphosphate. GTP + S-Adenosyl-L-methionine + Reduced acceptor <=> (8S)-3',8-Cyclo-7,8-dihydroguanosine 5'-triphosphate + 5'-Deoxyadenosine + L-Methionine + Acceptor (R09394, EC 4.1.99.22). Catalysed by GTP 3',8-cyclase: Glo7428_0748.
Step 2: (8S)-3',8-Cyclo-7,8-dihydroguanosine 5'-triphosphate => Precursor Z. (8S)-3',8-Cyclo-7,8-dihydroguanosine 5'-triphosphate + H2O <=> Precursor Z + Diphosphate (R11372, EC 4.6.1.17). Catalysed by cyclic pyranopterin monophosphate synthase: Glo7428_1919.
Step 3: Precursor Z => Molybdopterin. Precursor Z + 2 Thiocarboxy-[sulfur-carrier protein] <=> Molybdopterin + 2 Sulfur-carrier protein (R09395, EC 2.8.1.12). Catalysed by molybdopterin synthase catalytic subunit: Glo7428_2441.
Step 4: Molybdopterin => Adenylated molybdopterin. ATP + Molybdopterin <=> Diphosphate + Adenylated molybdopterin (R09726, EC 2.7.7.75). Catalysed by molybdopterin adenylyltransferase: Glo7428_0015.
Step 5: Adenylated molybdopterin => Molybdoenzyme molybdenum cofactor. Adenylated molybdopterin + Molybdate <=> Molybdoenzyme molybdenum cofactor + AMP + H2O (R09735, EC 2.10.1.1). Catalysed by molybdopterin molybdotransferase: Glo7428_2767.

Adenine ribonucleotide biosynthesis, IMP => ADP,ATP (module M00049, complete in this genome)
Step 1: IMP => N6-(1,2-Dicarboxyethyl)-AMP. GTP + IMP + L-Aspartate <=> GDP + Orthophosphate + N6-(1,2-Dicarboxyethyl)-AMP (R01135, EC 6.3.4.4). Catalysed by adenylosuccinate synthase: Glo7428_3173.
Step 2: N6-(1,2-Dicarboxyethyl)-AMP => AMP. N6-(1,2-Dicarboxyethyl)-AMP <=> Fumarate + AMP (R01083, EC 4.3.2.2). Catalysed by adenylosuccinate lyase: Glo7428_0534.
Step 3: AMP => ADP. ATP + AMP <=> 2 ADP (R00127, EC 2.7.4.3). Catalysed by adenylate kinase: Glo7428_0969.
Step 4: ADP => ATP. ATP + NDP <=> ADP + Nucleoside triphosphate (R00331, EC 2.7.4.6). Catalysed by nucleoside-diphosphate kinase: Glo7428_0377.

Lipoic acid biosynthesis, plants and bacteria, octanoyl-ACP => dihydrolipoyl-E2/H (module M00881, complete in this genome)
Step 1: Octanoyl-[acp] => [Lipoyl-carrier protein E2]-N6-octanoyl-L-lysine. Octanoyl-[acp] + Lipoyl-carrier protein E2 <=> [Lipoyl-carrier protein E2]-N6-octanoyl-L-lysine + Acyl-carrier protein (R12427, EC 2.3.1.181). Catalysed by lipoyl(octanoyl) transferase: Glo7428_1828.
Step 2: [Lipoyl-carrier protein E2]-N6-octanoyl-L-lysine => Enzyme N6-(dihydrolipoyl)lysine. [Lipoyl-carrier protein E2]-N6-octanoyl-L-lysine + [Fe-S] cluster scaffold protein carrying a [4Fe-4S]2+ cluster + 2 S-Adenosyl-L-methionine + 2 Reduced [2Fe-2S] ferredoxin + 8 H+ <=> Enzyme N6-(dihydrolipoyl)lysine + [Fe-S] cluster scaffold protein + 2 Hydrogen sulfide + 4 Fe2+ + 2 L-Methionine + 2 5'-Deoxyadenosine + 2 Oxidized [2Fe-2S] ferredoxin (R12423, EC 2.8.1.8). Catalysed by lipoyl synthase: Glo7428_3453, Glo7428_4136.
Step 3: From the substrate of step 1: Octanoyl-[acp] => [Glycine cleavage system H]-N6-octanoyl-L-lysine. Octanoyl-[acp] + Glycine cleavage system H <=> [Glycine cleavage system H]-N6-octanoyl-L-lysine + Acyl-carrier protein (R12428, EC 2.3.1.181). Catalysed by lipoyl(octanoyl) transferase: Glo7428_1828.
Step 4: [Glycine cleavage system H]-N6-octanoyl-L-lysine => Dihydrolipoylprotein. [Glycine cleavage system H]-N6-octanoyl-L-lysine + [Fe-S] cluster scaffold protein carrying a [4Fe-4S]2+ cluster + 2 S-Adenosyl-L-methionine + 2 Reduced [2Fe-2S] ferredoxin + 8 H+ <=> Dihydrolipoylprotein + [Fe-S] cluster scaffold protein + 2 Hydrogen sulfide + 4 Fe2+ + 2 L-Methionine + 2 5'-Deoxyadenosine + 2 Oxidized [2Fe-2S] ferredoxin (R12424, EC 2.8.1.8). Catalysed by lipoyl synthase: Glo7428_3453, Glo7428_4136.

Cobalamin biosynthesis, anaerobic, uroporphyrinogen III => sirohydrochlorin => cobyrinate a,c-diamide (module M00924, partly present)
Step 1: Uroporphyrinogen III => Precorrin 2. 2 S-Adenosyl-L-methionine + Uroporphyrinogen III <=> 2 S-Adenosyl-L-homocysteine + Precorrin 2 (R03194, EC 2.1.1.107). Catalysed by uroporphyrin-III C-methyltransferase: Glo7428_4610; uroporphyrinogen III methyltransferase / synthase: Glo7428_4757.
Step 2: Precorrin 2 => Sirohydrochlorin. Reaction R03947. No gene is listed for this step.
Step 3: Sirohydrochlorin => Cobalt-sirohydrochlorin. Sirohydrochlorin + Cobalt ion <=> Cobalt-sirohydrochlorin + 2 H+ (R05807, EC 4.99.1.3). Catalysed by sirohydrochlorin cobaltochelatase: Glo7428_0212, Glo7428_4611.
Step 4: Cobalt-sirohydrochlorin => Cobalt-factor III. Cobalt-sirohydrochlorin + S-Adenosyl-L-methionine <=> Cobalt-factor III + S-Adenosyl-L-homocysteine (R05808, EC 2.1.1.151). Catalysed by precorrin-2/cobalt-factor-2 C20-methyltransferase: Glo7428_3995.
Step 5: Cobalt-factor III => Cobalt-precorrin 4. S-Adenosyl-L-methionine + Cobalt-factor III + Reduced acceptor <=> S-Adenosyl-L-homocysteine + Cobalt-precorrin 4 + Acceptor (R11580, EC 2.1.1.272). Catalysed by cobalt-precorrin 5A hydrolase / cobalt-factor III methyltransferase / precorrin-3B C17-methyltransferase: Glo7428_0098.
Step 6: Cobalt-precorrin 4 => Cobalt-precorrin 5A. Cobalt-precorrin 4 + S-Adenosyl-L-methionine <=> Cobalt-precorrin 5A + S-Adenosyl-L-homocysteine (R05810, EC 2.1.1.271). Catalysed by precorrin-4/cobalt-precorrin-4 C11-methyltransferase: Glo7428_1652.
Step 7: Cobalt-precorrin 5A => Cobalt-precorrin 5B. Cobalt-precorrin 5A + H2O <=> Cobalt-precorrin 5B + Acetaldehyde (R07772, EC 3.7.1.12). Catalysed by cobalt-precorrin 5A hydrolase / cobalt-factor III methyltransferase / precorrin-3B C17-methyltransferase: Glo7428_0098.
Step 8: Cobalt-precorrin 5B => Cobalt-precorrin 6. Cobalt-precorrin 5B + S-Adenosyl-L-methionine <=> Cobalt-precorrin 6 + S-Adenosyl-L-homocysteine (R07773, EC 2.1.1.195). Catalysed by cobalt-precorrin-5B (C1)-methyltransferase: Glo7428_0746.
Step 9: Cobalt-precorrin 6 => Cobalt-dihydro-precorrin 6. Cobalt-precorrin 6 + NADH + H+ <=> Cobalt-dihydro-precorrin 6 + NAD+ (R05812, EC 1.3.1.106). Catalysed by precorrin-6A/cobalt-precorrin-6A reductase: Glo7428_2761.
Step 10: Cobalt-dihydro-precorrin 6 => Cobalt-precorrin 7. Cobalt-dihydro-precorrin 6 + S-Adenosyl-L-methionine <=> Cobalt-precorrin 7 + S-Adenosyl-L-homocysteine + CO2 (R07774, EC 2.1.1.196). Catalysed by precorrin-6B C5,15-methyltransferase / cobalt-precorrin-6B C5,C15-methyltransferase: Glo7428_1868; cobalt-precorrin-6B (C15)-methyltransferase: Glo7428_1241.
Step 11: Cobalt-precorrin 7 => Cobalt-precorrin 8. Cobalt-precorrin 7 + S-Adenosyl-L-methionine <=> Cobalt-precorrin 8 + S-Adenosyl-L-homocysteine (R07775, EC 2.1.1.289). Catalysed by precorrin-6B C5,15-methyltransferase / cobalt-precorrin-6B C5,C15-methyltransferase: Glo7428_1868.
Step 12: Cobalt-precorrin 8 <=> Cobyrinate (R05814, EC 5.4.99.60). Catalysed by precorrin-8X/cobalt-precorrin-8 methylmutase: Glo7428_1869, Glo7428_4217.
Step 13: Cobyrinate => Cob(II)yrinate a,c diamide. Cobyrinate + 2 L-Glutamine + 2 ATP + 2 H2O <=> Cob(II)yrinate a,c diamide + 2 L-Glutamate + 2 ADP + 2 Orthophosphate (R05815, EC 6.3.5.11). Catalysed by cobyrinic acid a,c-diamide synthase: Glo7428_1667.

Phylloquinone biosynthesis, chorismate (+ phytyl-PP) => phylloquinol (module M00932, partly present)
Step 1: Chorismate <=> Isochorismate (R01717, EC 5.4.4.2). Catalysed by menaquinone-specific isochorismate synthase: Glo7428_3303.
Step 2: Isochorismate => 2-Succinyl-5-enolpyruvyl-6-hydroxy-3-cyclohexene-1-carboxylate. Isochorismate + 2-Oxoglutarate <=> 2-Succinyl-5-enolpyruvyl-6-hydroxy-3-cyclohexene-1-carboxylate + CO2 (R08165, EC 2.2.1.9). Catalysed by 2-succinyl-5-enolpyruvyl-6-hydroxy-3-cyclohexene-1-carboxylate synthase: Glo7428_1845.
Step 3: 2-Succinyl-5-enolpyruvyl-6-hydroxy-3-cyclohexene-1-carboxylate => (1R,6R)-6-Hydroxy-2-succinylcyclohexa-2,4-diene-1-carboxylate. Reaction R08166. No gene is listed for this step.
Step 4: (1R,6R)-6-Hydroxy-2-succinylcyclohexa-2,4-diene-1-carboxylate => 2-Succinylbenzoate. 2-Succinylbenzoate + H2O <=> (1R,6R)-6-Hydroxy-2-succinylcyclohexa-2,4-diene-1-carboxylate (R04031, EC 4.2.1.113). Catalysed by o-succinylbenzoate synthase: Glo7428_3305.
Step 5: 2-Succinylbenzoate => 2-Succinylbenzoyl-CoA. ATP + 2-Succinylbenzoate + CoA <=> AMP + Diphosphate + 2-Succinylbenzoyl-CoA (R04030, EC 6.2.1.26). Catalysed by o-succinylbenzoate---CoA ligase: Glo7428_3306.
Step 6: 2-Succinylbenzoyl-CoA => 1,4-Dihydroxy-2-naphthoyl-CoA. 2-Succinylbenzoyl-CoA <=> 1,4-Dihydroxy-2-naphthoyl-CoA + H2O (R07263, EC 4.1.3.36). Catalysed by naphthoate synthase: Glo7428_1841.
Step 7: 1,4-Dihydroxy-2-naphthoyl-CoA => 1,4-Dihydroxy-2-naphthoate. 1,4-Dihydroxy-2-naphthoyl-CoA + H2O <=> 1,4-Dihydroxy-2-naphthoate + CoA (R07262, EC 3.1.2.28). Catalysed by 1,4-dihydroxy-2-naphthoyl-CoA hydrolase: Glo7428_3307.
Step 8: 1,4-Dihydroxy-2-naphthoate => 2-Carboxy-1,4-naphthoquinone. Reaction R12254. No gene is listed for this step.
Step 9: 2-Carboxy-1,4-naphthoquinone + Phytyl diphosphate => 2-Phytyl-1,4-naphthoquinone. Phytyl diphosphate + 2-Carboxy-1,4-naphthoquinone <=> 2-Phytyl-1,4-naphthoquinone + Diphosphate + CO2 (R12255, EC 2.5.1.130). Catalysed by 2-carboxy-1,4-naphthoquinone phytyltransferase: Glo7428_3304.
Step 10: 2-Phytyl-1,4-naphthoquinone => Demethylphylloquinol. 2-Phytyl-1,4-naphthoquinone + NADPH + H+ <=> Demethylphylloquinol + NADP+ (R11061, EC 1.6.5.12). Catalysed by demethylphylloquinone reductase: Glo7428_4351.
Step 11: Demethylphylloquinol => Phylloquinol. Demethylphylloquinol + S-Adenosyl-L-methionine <=> Phylloquinol + S-Adenosyl-L-homocysteine (R04994, EC 2.1.1.329). Catalysed by demethylphylloquinol methyltransferase: Glo7428_1593.

Cobalamin biosynthesis, aerobic, uroporphyrinogen III => precorrin 2 => cobyrinate a,c-diamide (module M00925, partly present)
Step 1: Uroporphyrinogen III => Precorrin 2. Reaction R03194 (Glo7428_4610, Glo7428_4757), as in step 1 of module M00924.
Step 2: Precorrin 2 => Precorrin 3A. S-Adenosyl-L-methionine + Precorrin 2 <=> S-Adenosyl-L-homocysteine + Precorrin 3A + H+ (R03948, EC 2.1.1.130). Catalysed by precorrin-2/cobalt-factor-2 C20-methyltransferase: Glo7428_3995.
Step 3: Precorrin 3A => Precorrin 3B. Reaction R05217. No gene is listed for this step.
Step 4: Precorrin 3B => Precorrin 4. S-Adenosyl-L-methionine + Precorrin 3B <=> S-Adenosyl-L-homocysteine + Precorrin 4 (R05180, EC 2.1.1.131). Catalysed by cobalt-precorrin 5A hydrolase / cobalt-factor III methyltransferase / precorrin-3B C17-methyltransferase: Glo7428_0098.
Step 5: Precorrin 4 => Precorrin 5. S-Adenosyl-L-methionine + Precorrin 4 <=> S-Adenosyl-L-homocysteine + Precorrin 5 (R05181, EC 2.1.1.133). Catalysed by precorrin-4/cobalt-precorrin-4 C11-methyltransferase: Glo7428_1652.
Step 6: Precorrin 5 => Precorrin 6X. Reaction R05219. No gene is listed for this step.
Step 7: Precorrin 6X => Precorrin 6Y. Precorrin 6Y + NADP+ <=> Precorrin 6X + NADPH + H+ (R05150, EC 1.3.1.54). Catalysed by precorrin-6A/cobalt-precorrin-6A reductase: Glo7428_2761.
Step 8: Precorrin 6Y => Precorrin 8X. 2 S-Adenosyl-L-methionine + Precorrin 6Y <=> 2 S-Adenosyl-L-homocysteine + Precorrin 8X + CO2 (R05149, EC 2.1.1.132). Catalysed by precorrin-6B C5,15-methyltransferase / cobalt-precorrin-6B C5,C15-methyltransferase: Glo7428_1868.
Step 9: Precorrin 8X <=> Hydrogenobyrinate (R05177, EC 5.4.99.61). Catalysed by precorrin-8X/cobalt-precorrin-8 methylmutase: Glo7428_1869, Glo7428_4217.
Step 10: Hydrogenobyrinate => Hydrogenobyrinate a,c diamide. Hydrogenobyrinate + 2 L-Glutamine + 2 ATP + 2 H2O <=> Hydrogenobyrinate a,c diamide + 2 Orthophosphate + 2 L-Glutamate + 2 ADP (R05224, EC 6.3.5.9). Catalysed by cobyrinic acid a,c-diamide synthase: Glo7428_1667.
Step 11: Hydrogenobyrinate a,c diamide => Cob(II)yrinate a,c diamide. Hydrogenobyrinate a,c diamide + Cobalt ion + ATP + H2O <=> Cob(II)yrinate a,c diamide + Orthophosphate + ADP + H+ (R05227, EC 6.6.1.2). Catalysed by cobaltochelatase CobN: Glo7428_0725.

Riboflavin biosynthesis, plants and bacteria, GTP => riboflavin/FMN/FAD (module M00125, partly present)
Step 1: GTP => 2,5-Diamino-6-(5-phospho-D-ribosylamino)pyrimidin-4(3H)-one. GTP + 4 H2O <=> Formate + 2,5-Diamino-6-(5-phospho-D-ribosylamino)pyrimidin-4(3H)-one + 2 Orthophosphate (R00425, EC 3.5.4.25). Catalysed by 3,4-dihydroxy 2-butanone 4-phosphate synthase / GTP cyclohydrolase II: GTP cyclohydrolase II (Glo7428_2871).
Step 2: 2,5-Diamino-6-(5-phospho-D-ribosylamino)pyrimidin-4(3H)-one => 5-Amino-6-(5'-phosphoribosylamino)uracil. 2,5-Diamino-6-(5-phospho-D-ribosylamino)pyrimidin-4(3H)-one + H2O <=> 5-Amino-6-(5'-phosphoribosylamino)uracil + Ammonia (R03459, EC 3.5.4.26). Catalysed by diaminohydroxyphosphoribosylaminopyrimidine deaminase / 5-amino-6-(5-phosphoribosylamino)uracil reductase: Glo7428_3353.
Step 3: 5-Amino-6-(5'-phosphoribosylamino)uracil => 5-Amino-6-(5'-phospho-D-ribitylamino)uracil. 5-Amino-6-(5'-phospho-D-ribitylamino)uracil + NADP+ <=> 5-Amino-6-(5'-phosphoribosylamino)uracil + NADPH + H+ (R03458, EC 1.1.1.193). Catalysed by diaminohydroxyphosphoribosylaminopyrimidine deaminase / 5-amino-6-(5-phosphoribosylamino)uracil reductase: Glo7428_3353.
Step 4: 5-Amino-6-(5'-phospho-D-ribitylamino)uracil => 5-Amino-6-(1-D-ribitylamino)uracil. Reaction R07280. No gene is listed for this step.
